Cardiolipin Biosynthesis CL(i-14:0/i-16:0/a-25:0/i-17:0) (SMP0063056, PW064015)

Organism: Homo sapiens
Category: Disease

Steps:
1. NADH + Dihydroxyacetone phosphate + Hydrogen Ion => NAD + Glycerol 3-phosphate; enzyme: Glycerol-3-phosphate dehydrogenase [NAD(+)], cytoplasmic (GPD1)
2. Isotetradecanoyl-CoA + Glycerol 3-phosphate => Coenzyme A + LPA(i-14:0/0:0); enzyme: Glycerol-3-phosphate acyltransferase 1, mitochondrial (GPAM)
3. LPA(i-14:0/0:0) + Isohexadecanoyl-CoA => Coenzyme A + PA(i-14:0/i-16:0); enzyme: 1-acyl-sn-glycerol-3-phosphate acyltransferase epsilon (AGPAT5)
4. Cytidine triphosphate + PA(i-14:0/i-16:0) => CDP-DG(i-14:0/i-16:0) + Pyrophosphate; enzyme: Phosphatidate cytidylyltransferase 2 (CDS2); EC 2.7.7.41
5. CDP-DG(i-14:0/i-16:0) + Glycerol 3-phosphate => Cytidine monophosphate + PGP(i-14:0/i-16:0); enzyme: CDP-diacylglycerol--glycerol-3-phosphate 3-phosphatidyltransferase, mitochondrial (PGS1); EC 2.7.8.5
6. Water + PGP(i-14:0/i-16:0) => PG(i-14:0/i-16:0) + Phosphate; enzyme: Phosphatidylglycerophosphatase and protein-tyrosine phosphatase 1 (PTPMT1)
7. PG(i-14:0/i-16:0) + CDP-DG(a-25:0/i-17:0) => Cytidine monophosphate + CL(i-14:0/i-16:0/a-25:0/i-17:0); enzyme: Cardiolipin synthase (CRLS1)

Linked pathways:
Glycolysis via Dihydroxyacetone phosphate

Proteins:
Phosphatidate cytidylyltransferase 2 (CDS2, O95674); Cardiolipin synthase (CRLS1, Q9UJA2); CDP-diacylglycerol--glycerol-3-phosphate 3-phosphatidyltransferase, mitochondrial (PGS1, Q32NB8); Glycerol-3-phosphate acyltransferase 1, mitochondrial (GPAM, Q9HCL2); Glycerol-3-phosphate dehydrogenase [NAD(+)], cytoplasmic (GPD1, P21695); Phosphatidylglycerophosphatase and protein-tyrosine phosphatase 1 (PTPMT1, Q8WUK0); 1-acyl-sn-glycerol-3-phosphate acyltransferase epsilon (AGPAT5, Q9NUQ2)

Metabolites:
CDP-DG(a-25:0/i-17:0); CDP-DG(i-14:0/i-16:0); CL(i-14:0/i-16:0/a-25:0/i-17:0); Coenzyme A; Cytidine monophosphate; Cytidine triphosphate; Dihydroxyacetone phosphate; Glycerol 3-phosphate; Hydrogen Ion; Isohexadecanoyl-CoA; Isotetradecanoyl-CoA; LPA(i-14:0/0:0); NAD; NADH; PA(i-14:0/i-16:0); PG(i-14:0/i-16:0); PGP(i-14:0/i-16:0); Phosphate; Pyrophosphate; Water

Summary:
Cardiolipin (CL) is an important component of the inner mitochondrial membrane where it constitutes about 20% of the total lipid composition. It is essential for the optimal function of numerous enzymes that are involved in mitochondrial energy metabolism. (Wikipedia) Cardiolipin biosynthesis occurs mainly in the mitochondria, but there also exists an alternative synthesis route for CDP-diacylglycerol that takes place in the endoplasmic reticulum. This second route may supplement this pathway. All membrane-localized enzymes are coloured dark green in the image. First, dihydroxyacetone phosphate (or glycerone phosphate) from glycolysis is used by the cytosolic enzyme glycerol-3-phosphate dehydrogenase [NAD(+)] to synthesize sn-glycerol 3-phosphate. Second, the mitochondrial outer membrane enzyme glycerol-3-phosphate acyltransferase esterifies an acyl-group to the sn-1 position of sn-glycerol 3-phosphate to form 1-acyl-sn-glycerol 3-phosphate (lysophosphatidic acid or LPA). Third, the enzyme 1-acyl-sn-glycerol-3-phosphate acyltransferase converts LPA into phosphatidic acid (PA or 1,2-diacyl-sn-glycerol 3-phosphate) by esterifying an acyl-group to the sn-2 position of the glycerol backbone. PA is then transferred to the inner mitochondrial membrane to continue cardiolipin synthesis. Fourth, magnesium-dependent phosphatidate cytidylyltransferase catalyzes the conversion of PA into CDP-diacylglycerol. Fifth, CDP-diacylglycerol--glycerol-3-phosphate 3-phosphatidyltransferase synthesizes phosphatidylglycerophosphate (PGP). Sixth, phosphatidylglycerophosphatase and protein-tyrosine phosphatase dephosphorylates PGP to form phosphatidylglycerol (PG). Last, cardiolipin synthase catalyzes the synthesis of cardiolipin by transferring a phosphatidyl group from a second CDP-diacylglycerol to PG. It requires a divalent metal cation cofactor. Newly synthesized cardiolipins undergo remodeling, a process carried out by the enzyme tafazzin. A mutated tafazzin gene disrupts this post-synthetic remodeling and causes Barth syndrome (BTHS), an X-linked human disease (PMID: 16973164). BTHS patients seem to lack acyl specificity and consequently, many potential cardiolipin species can exist (PMID: 16226238).

References:
PMID 16678169, PMID 21173190, PMID 22409430, PMID 18238778, PMID 16460752, PMID 24549054, PMID 7772607, PMID 14702039, PMID 17974005